# 1α,3α,7β,18α,23α,29α-hexahydroxy-Isolithocholate secondary bile acid biosynthesis (hdh operon) (SMP0690078)

Organism: Escherichia coli
Category: Metabolite Pathway / Metabolic
Propagated by homology from SMP0650333

## Description
The biosynthesis of ursocholic acid, a secondary bile acid, is closely associated with the enzymatic activities encoded by the hdh operon in Clostridium absonum. This operon includes two contiguous genes: hdhA, encoding the 7α-hydroxysteroid dehydrogenase (7α-HSDH), and hdhB, coding for the 7β-hydroxysteroid dehydrogenase (7β-HSDH). The process begins with the enzyme 7α-HSDH, which catalyzes the oxidation of cholic acid (CA) at the 7α-hydroxy position, converting it into a 7-keto intermediate. Subsequently, the 7β-HSDH reduces this keto intermediate, but in a stereoselective manner that introduces a 7β-hydroxy group, resulting in the formation of ursocholic acid. The operon appears to be co-regulated, facilitating a coordinated response to bile acids, with promoter and regulatory sequences identified upstream of hdhA and hdhB. The biosynthetic pathway mediated by this operon exemplifies a stereospecific transformation that alters the aromatic configuration of bile acids, enabling bacteria like C. absonum to produce functionally diverse secondary bile acids such as ursocholic acid, which play pivotal roles in host-microbiome interactions and possess potential therapeutic properties.